One subsystem of Gut microbiome atlas model msp_0084, a genome-scale metabolic model of Prevotella sp. RUG457 & sp. RUG782 & sp. CAG:386 (metagenomic species pangenome msp_0084): 30 reactions.
The model file names no subsystems; reactions are grouped by the subsystem or pathway that their identifiers have in BiGG, VMH, KEGG or MetaCyc, so a group may be only a fragment of its pathway.

- 2 5-Aminolevulinate -> 2 H2O + H+ + Porphobilinogen in the cytosol. 5-Aminolevulinate hydro-lyase(adding 5-aminolevulinate and (EC 4.2.1.24), no gene assigned.
- H2O + 4 Porphobilinogen -> 4 NH3 + Hydroxymethylbilane in the cytosol. Porphobilinogen ammonia-lyase (polymerizing) (EC 2.5.1.61, 4.3.1.8), no gene assigned.
- Hydroxymethylbilane <-> H2O + UroporphyrinogenIII in the cytosol. Hydroxymethylbilane hydro-lyase(cyclizing) (EC 4.2.1.75), no gene assigned.
- 2 S-Adenosyl-L-methionine + UroporphyrinogenIII <-> 2 S-Adenosyl-homocysteine + 2 H+ + Precorrin 2 in the cytosol. S-Adenosyl-L-methionine:uroporphyrin-III C-methyltransferase (EC 2.1.1.107), no gene assigned.
- 2 S-Adenosyl-L-methionine + Precorrin 6B <-> CO2 + 2 S-Adenosyl-homocysteine + 2 H+ + Precorrin 8 in the cytosol. S-Adenosyl-L-methionine:1-precorrin-6Y C5,15-methyltransferase (EC 2.1.1.132), no gene assigned.
- S-Adenosyl-L-methionine + Precorrin 3B <-> S-Adenosyl-homocysteine + 2 H+ + Precorrin 4 in the cytosol. S-Adenosyl-L-methionine:precorrin-3B C17-methyltransferase (EC 2.1.1.131), no gene assigned.
- S-Adenosyl-L-methionine + Cobalt-precorrin 3 <-> S-Adenosyl-homocysteine + H+ + Cobalt-precorrin 4 in the cytosol. precorrin-3B C17-methyltransferase (EC 2.1.1.131), no gene assigned.
- H+ + Precorrin 8 <-> Hydrogenobyrinate in the cytosol. Precorrin 8X 11,12-methylmutase (EC 5.4.1.2), no gene assigned.
- 2 H2O + 2 ATP + 2 L-Glutamine + Hydrogenobyrinate <-> 2 ADP + 2 Phosphate + 2 L-Glutamate + 2 H+ + Hydrogenobyrinate diamide in the cytosol. rxn06887 (EC 6.3.5.9), no gene assigned.
- ATP + L-Glutamate + H+ + tRNA-Glu -> PPi + AMP + L-Glutamyl-tRNA-Glu in the cytosol. L-Glutamate:tRNA(Glu) ligase (AMP-forming) (EC 6.1.1.17, 6.1.1.24), no gene assigned.
- NADPH + H+ + L-Glutamyl-tRNA-Glu <-> NADP + L-Glutamate1-semialdehyde + tRNA-Glu in the cytosol. L-glutamate-semialdehyde: NADP+ (EC 1.2.1.70), no gene assigned.
- 5-Aminolevulinate <-> L-Glutamate1-semialdehyde in the cytosol. (S)-4-Amino-5-oxopentanoate 4,5-aminomutase (EC 5.4.3.8), no gene assigned.
- 2 H2O + 2 ATP + 2 L-Glutamine + Cobyrinate <-> 2 ADP + 2 Phosphate + 2 L-Glutamate + 2 H+ + Cob(II)yrinate diamide in the cytosol. rxn06979 (EC 6.3.1.-), no gene assigned.
- 4 H+ + UroporphyrinogenIII <-> 4 CO2 + CoproporphyrinogenIII in the cytosol. Uroporphyrinogen-III carboxy-lyase (EC 4.1.1.37), no gene assigned.
- 2 S-Adenosyl-L-methionine + CoproporphyrinogenIII <-> 2 CO2 + 2 L-Methionine + ProtoporphyrinogenIX + 2 5'-Deoxyadenosine in the cytosol. coproporphyrinogen-III:S-adenosyl-L-methionine (EC 1.3.99.22), no gene assigned.
- 3 O2 + 2 ProtoporphyrinogenIX -> 6 H2O + 2 Protoporphyrin in the cytosol. Protoporphyrinogen-IX:oxygen oxidoreductase (EC 1.3.3.4), no gene assigned.
- Protoporphyrin + Fe2+ -> Heme + 2 H+ in the cytosol. Protoporphyrin ferro-lyase (EC 4.99.1.1), no gene assigned.
- 2 H+ + Siroheme -> Sirohydrochlorin + Fe2+ in the cytosol. S-Adenosyl-L-methionine:uroporphyrin-III C-methyltransferase (EC 4.99.1.4), no gene assigned.
- NADH + H+ + Sirohydrochlorin -> NAD + Precorrin 2 in the cytosol. S-Adenosyl-L-methionine:uroporphyrin-III C-methyltransferase (EC 1.3.1.76, 2.1.1.107), no gene assigned.
- O2 + 4 H+ + 4 Fe2+ -> 2 H2O + 4 fe3 in the cytosol. Fe(II):oxygen oxidoreductase (EC 1.16.3.1), no gene assigned.
- Nicotinate ribonucleotide + Dimethylbenzimidazole <-> H+ + Niacin + alpha-Ribazole 5'-phosphate in the cytosol. Nicotinate-nucleotide:dimethylbenzimidazole (EC 2.4.2.21), no gene assigned.
- H2O + alpha-Ribazole 5'-phosphate -> Phosphate + H+ + alpha-Ribazole in the cytosol. alpha-ribazole 5-phosphate phosphatase (EC 3.1.3.73), no gene assigned.
- 4 H+ + UroporphyrinogenI <-> 4 CO2 + CoproporphyrinogenI in the cytosol. Uroporphyrinogen I carboxy-lyase (EC 4.1.1.37), no gene assigned.
- NADP + Precorrin 6B <-> NADPH + H+ + Precorrin 6A in the cytosol. precorrin-6Y:NADP+ oxidoreductase (EC 1.3.1.54), no gene assigned.
- Cobalt-precorrin 2 -> 2 H+ + Co2+ + Sirohydrochlorin in the cytosol. sirohydrochlorin cobalt-lyase (EC 4.99.1.3), no gene assigned.
- NADPH + H+ + Cobalt-precorrin 6 <-> NADP + Cobalt-precorrin 6B in the cytosol. precorrin-6A reductase (EC 1.3.1.54), no gene assigned.
- Cobalt-precorrin 8 <-> Cobyrinate in the cytosol. precorrin-8X methylmutase (EC 5.4.1.2), no gene assigned.
- ATP + Cbl <-> Calomide + Triphosphate in the cytosol. cob(I)alamin adenosyltransferase (EC 2.5.1.17), no gene assigned.
- Triphosphate + Adenosyl cobyrinate diamide -> ATP + Cob(I)yrinate diamide in the cytosol. ATP:cob(I)yrinic acid-a,c-diamide Cobeta-adenosyltransferase (EC 2.5.1.17), no gene assigned.
- Triphosphate + Adenosyl cobinamide -> ATP + Cobinamide in the cytosol. ATP:cobinamide Cobeta-adenosyltransferase (EC 2.5.1.17), no gene assigned.

Subsystem: Porphyrin and chlorophyll metabolism